# Glycolysis / Gluconeogenesis - Orientia tsutsugamushi Ikeda
KEGG pathway ott00010
Organism: Orientia tsutsugamushi Ikeda (Prokaryotes > Bacteria > Alphaproteobacteria > Orientia)
The steps and any description are KEGG's general ones. This genome's genes are matched to them by orthology.
Class: Metabolism > Carbohydrate metabolism

Glycolysis is the process of converting glucose into pyruvate and generating small amounts of ATP (energy) and NADH (reducing power). It is a central pathway that produces important precursor metabolites: six-carbon compounds of glucose-6P and fructose-6P and three-carbon compounds of glycerone-P, glyceraldehyde-3P, glycerate-3P, phosphoenolpyruvate, and pyruvate. Acetyl-CoA, another important precursor metabolite, is produced by oxidative decarboxylation of pyruvate. When the enzyme genes of this pathway are examined in completely sequenced genomes, the reaction steps of three-carbon compounds from glycerone-P to pyruvate form a conserved core module, which is found in almost all organisms and which sometimes contains operon structures in bacterial genomes. Gluconeogenesis is a synthesis pathway of glucose from noncarbohydrate precursors. It is essentially a reversal of glycolysis with minor variations of alternative paths.

## Reactions
* Glycerone phosphate <=> D-Glyceraldehyde 3-phosphate. D-Glyceraldehyde 3-phosphate <=> Glycerone phosphate (R01015, EC 5.3.1.1). Catalysed by triosephosphate isomerase (TIM): tpiA (OTT_1338).
* D-Glyceraldehyde 3-phosphate <=> 3-Phospho-D-glyceroyl phosphate. D-Glyceraldehyde 3-phosphate + Orthophosphate + NAD+ <=> 3-Phospho-D-glyceroyl phosphate + NADH + H+ (R01061, EC 1.2.1.12). Catalysed by glyceraldehyde 3-phosphate dehydrogenase (phosphorylating): gap (OTT_0003).
* 3-Phospho-D-glyceroyl phosphate <=> 3-Phospho-D-glycerate. ATP + 3-Phospho-D-glycerate <=> ADP + 3-Phospho-D-glyceroyl phosphate (R01512, EC 2.7.2.3). Catalysed by phosphoglycerate kinase: pgk (OTT_0004).
* Enzyme N6-(dihydrolipoyl)lysine <=> Enzyme N6-(lipoyl)lysine. Enzyme N6-(dihydrolipoyl)lysine + NAD+ <=> Enzyme N6-(lipoyl)lysine + NADH + H+ (R07618, EC 1.8.1.4). Catalysed by dihydrolipoyl dehydrogenase: pdhD (OTT_1546).
* Pyruvate <=> Phosphoenolpyruvate. ATP + Pyruvate + Orthophosphate <=> AMP + Phosphoenolpyruvate + Diphosphate (R00206, EC 2.7.9.1). Catalysed by pyruvate, orthophosphate dikinase: ppdK (OTT_0390).
